iCN718 strain model 470.2908: Purine metabolism
Organism: Acinetobacter baumannii strain 470.2908
41 reactions and 26 genes.

reaction | equation | compartment | EC | gene rule | PMID
5'-nucleotidase (AMP) | AMP C10H12N5O7P + H2O → Adenosine + Phosphate | cytosol | 3.1.3.5 | ABAYE1047 or ABAYE1886 | -
Adenosine deaminase | Adenosine + H2O + H+ → Inosine + Ammonium | cytosol | 3.5.4.4 | ABAYE3101 | -
5'-nucleotidase (dAMP) | DAMP C10H12N5O6P + H2O ⇌ Deoxyadenosine + Phosphate | cytosol | 3.1.3.5, 3.1.3.89 | ABAYE1047 or ABAYE1886 | -
Deoxyadenosine deaminase | Deoxyadenosine + H2O + H+ ⇌ Deoxyinosine + Ammonium | cytosol | 3.5.4.4 | ABAYE3101 | -
Nucleoside diphosphate kinase  ATPIDP | ATP C10H12N5O13P3 + IDP C10H11N4O11P2 ⇌ ADP C10H12N5O10P2 + ITP C10H11N4O14P3 | cytosol | 2.7.4.6 | ABAYE3267 | -
Nucleoside triphosphate pyrophosphorylase (itp) | H2O + ITP C10H11N4O14P3 → H+ + IMP + Diphosphate | cytosol | 3.6.1.-, 3.6.1.8, 3.6.1.9 | ABAYE3179 | -
5'-nucleotidase (IMP) | H2O + IMP → Inosine + Phosphate | cytosol | 3.1.3.5, 3.1.3.99 | ABAYE1047 or ABAYE1886 | -
Nucleoside-diphosphate kinase (ATP dIDP) | ATP C10H12N5O13P3 + DIDP; 2'-deoxyinosine-5'-diphosphate(3-) ⇌ ADP C10H12N5O10P2 + DITP(4-) | cytosol | 2.7.4.6 | ABAYE3267 | -
Nucleoside triphosphate pyrophosphorylase (ditp) | DITP(4-) + H2O → DIMP C10H12N4O7P + H+ + Diphosphate | cytosol | 3.6.1.-, 3.6.1.66 | ABAYE3179 | -
GTP diphosphokinase | ATP C10H12N5O13P3 + GTP C10H12N5O14P3 → AMP C10H12N5O7P + Guanosine 3'-diphosphate 5'-triphosphate + H+ | cytosol | 2.7.6.5 | ABAYE3181 | -
Guanosine-3',5'-bis(diphosphate) 3'-diphosphatase | H2O + Guanosine 3',5'-bis(diphosphate) ⇌ GDP C10H12N5O11P2 + Diphosphate | cytosol | 3.1.7.2 | ABAYE0310 | -
Adenylate kinase | AMP C10H12N5O7P + ATP C10H12N5O13P3 ⇌ 2 ADP C10H12N5O10P2 | cytosol | 2.7.4.3 | ABAYE2767 | -
Ribonucleoside-diphosphate reductase (ADP) | ADP C10H12N5O10P2 + Reduced thioredoxin → DADP C10H12N5O9P2 + H2O + Oxidized thioredoxin | cytosol | 1.17.4.1 | ABAYE3065 and ABAYE3067 | -
Nucleoside-diphosphate kinase (ATP:dADP) | ATP C10H12N5O13P3 + DADP C10H12N5O9P2 ⇌ ADP C10H12N5O10P2 + DATP C10H12N5O12P3 | cytosol | 2.7.4.6 | ABAYE3267 | -
Guanylate kinase  GMPdATP | DATP C10H12N5O12P3 + GMP C10H12N5O8P ⇌ DADP C10H12N5O9P2 + GDP C10H12N5O11P2 | cytosol | 2.7.4.8 | ABAYE0312 | -
Deoxyadenylate kinase | ATP C10H12N5O13P3 + DAMP C10H12N5O6P ⇌ ADP C10H12N5O10P2 + DADP C10H12N5O9P2 | cytosol | 2.7.4.11, 2.7.4.13, 2.7.4.3 | ABAYE2767 | -
Nucleoside-diphosphate kinase (ATP:GDP) | ATP C10H12N5O13P3 + GDP C10H12N5O11P2 ⇌ ADP C10H12N5O10P2 + GTP C10H12N5O14P3 | cytosol | 2.7.4.6 | ABAYE3267 | -
Ribonucleoside-diphosphate reductase (GDP) | GDP C10H12N5O11P2 + Reduced thioredoxin → DGDP C10H12N5O10P2 + H2O + Oxidized thioredoxin | cytosol | 1.17.4.1 | ABAYE3065 and ABAYE3067 | -
Deoxyguanylate kinase (dGMP:ATP) | ATP C10H12N5O13P3 + DGMP C10H12N5O7P ⇌ ADP C10H12N5O10P2 + DGDP C10H12N5O10P2 | cytosol | 2.7.4.12, 2.7.4.13, 2.7.4.8 | ABAYE0312 | -
Nucleoside-diphosphate kinase (ATP:dGDP) | ATP C10H12N5O13P3 + DGDP C10H12N5O10P2 ⇌ ADP C10H12N5O10P2 + DGTP C10H12N5O13P3 | cytosol | 2.7.4.6 | ABAYE3267 | -
Nucleoside triphosphate tripolyhydrolase | DGTP C10H12N5O13P3 + H2O → Deoxyguanosine + Inorganic triphosphate | cytosol | 3.1.5.1 | ABAYE0911 | -
5'-nucleotidase (dGMP) | DGMP C10H12N5O7P + H2O ⇌ Deoxyguanosine + Phosphate | cytosol | 3.1.3.5, 3.1.3.89 | ABAYE1047 or ABAYE1886 | -
Nucleoside triphosphate pyrophosphorylase (dgtp) | DGTP C10H12N5O13P3 + H2O → DGMP C10H12N5O7P + H+ + Diphosphate | cytosol | 3.6.1.-, 3.6.1.19, 3.6.1.9 | ABAYE3179 | -
ADPribose diphosphatase | ADPribose C15H21N5O14P2 + H2O → AMP C10H12N5O7P + 2 H+ + Alpha-D-Ribose 5-phosphate | cytosol | 3.6.1.13 | ABAYE3519 | -
Phosphoribosylpyrophosphate synthetase | ATP C10H12N5O13P3 + Alpha-D-Ribose 5-phosphate ⇌ AMP C10H12N5O7P + H+ + 5-Phospho-alpha-D-ribose 1-diphosphate | cytosol | 2.7.6.1 | ABAYE1789 or ABAYE2981 | -
Hypoxanthine phosphoribosyltransferase (Hypoxanthine) | Hypoxanthine + 5-Phospho-alpha-D-ribose 1-diphosphate → IMP + Diphosphate | cytosol | 2.4.2.8 | ABAYE3887 | -
Xanthine phosphoribosyltransferase | 5-Phospho-alpha-D-ribose 1-diphosphate + Xanthine → Diphosphate + Xanthosine 5'-phosphate | cytosol | 2.4.2.22, 2.4.2.8 | ABAYE3887 | -
5'-nucleotidase (XMP) | H2O + Xanthosine 5'-phosphate → Phosphate + Xanthosine | cytosol | 3.1.3.5 | ABAYE1047 or ABAYE1886 | -
Adenine phosphoribosyltransferase | Adenine + 5-Phospho-alpha-D-ribose 1-diphosphate ⇌ AMP C10H12N5O7P + Diphosphate | cytosol | 2.4.2.7, 2.4.2.8 | ABAYE3887 | -
Ap4A hydrolase | P1,P4-Bis(5'-adenosyl) tetraphosphate + H2O → 2 ADP C10H12N5O10P2 + 2 H+ | cytosol | 3.6.1.41 | ABAYE0491 | -
Hypoxanthine dehydrogenase | H2O + Hypoxanthine + Nicotinamide adenine dinucleotide ⇌ H+ + Nicotinamide adenine dinucleotide - reduced + Xanthine | cytosol | 1.17.1.4 | ABAYE1114 and ABAYE1115 | -
Xanthine dehydrogenase | H2O + Nicotinamide adenine dinucleotide + Xanthine ⇌ H+ + Nicotinamide adenine dinucleotide - reduced + Urate C5H4N4O3 | cytosol | 1.17.1.4 | ABAYE1114 and ABAYE1115 | -
Guanine deaminase | Guanine + H2O + H+ ⇌ Ammonium + Xanthine | cytosol | 3.5.4.3 | ABAYE2396 or ABAYE3885 | -
Polyphosphate phosphohydrolase | Guanosine 3,5-bis(diphosphate) + H+ + Phosphate → Guanosine 3'-diphosphate 5'-triphosphate + H2O | cytosol | - | ABAYE3154 | -
Nucleoside triphosphate pyrophosphorylase (gtp) | GTP C10H12N5O14P3 + H2O → GMP C10H12N5O8P + H+ + Diphosphate | cytosol | 3.6.1.-, 3.6.1.8, 3.6.1.9 | ABAYE3179 | -
5'-nucleotidase (GMP) | GMP C10H12N5O8P + H2O → Guanosine + Phosphate | cytosol | 3.1.3.5 | ABAYE1047 or ABAYE1886 | -
Nucleoside triphosphate pyrophosphorylase (xtp) | H2O + XTP → H+ + Diphosphate + Xanthosine 5'-phosphate | cytosol | 3.6.1.-, 3.6.1.66 | ABAYE3179 | -
Phosphoribosylaminoimidazole carboxylase | 5-amino-1-(5-phospho-D-ribosyl)imidazole + CO2 ⇌ 5-amino-1-(5-phospho-D-ribosyl)imidazole-4-carboxylate + H+ | cytosol | 4.1.1.21 | ABAYE1027 | -
ATPB | ATP C10H12N5O13P3 → ADP C10H12N5O10P2 + Phosphate | cytosol | - | ABAYE3296 | -
ATAH_1 | Allantoate + H2O + H+ ⇌ (-)-Ureidoglycolate + Urea CH4N2O | cytosol | - | ABAYE2292 | -
Ureidoglycolate hydrolase | H2O + 2 H+ + (-)-Ureidoglycolate → CO2 + Glyoxylate + 2 Ammonium | cytosol | 3.5.1.116, 3.5.3.19 | ABAYE0127 | -